# 2-Oxocarboxylic acid metabolism - Paracoccus suum
KEGG pathway pars01210
Organism: Paracoccus suum (Prokaryotes > Bacteria > Alphaproteobacteria > Paracoccus)
Genes are placed on KEGG's reference pathway by orthology. The organism may not use every step.
Only part of this genome's gene assignments is listed here.
Class: Pathway map

2-Oxocarboxylic acids, also called 2-oxo acids and alpha-keto acids, are the most elementary set of metabolites that includes pyruvate (2-oxopropanoate), 2-oxobutanoate, oxaloacetate (2-oxosuccinate) and 2-oxoglutarate. This diagram illustrates the architecture of chain extension and modification reaction modules for 2-oxocarboxylic acids. The chain extension module RM001 is a tricarboxylic pathway where acetyl-CoA derived carbon is used to extend the chain length by one. The chain modification modules RM002 (including RM032) and RM033, together with a reductive amination step (RC00006 or RC00036), generate basic and branched-chain amino acids, respectively. The modification module RM030 is used in the biosynthesis of glucosinolates, a class of plant secondary metabolites, for conversion to oxime followed by addition of thio-glucose moiety. Furthermore, the chain extension from 2-oxoadipate to 2-oxosuberate is followed by coenzyme B biosynthesis in methonogenic archaea.

## Valine/isoleucine biosynthesis, pyruvate => valine / 2-oxobutanoate => isoleucine (module M00019, complete in this genome)
Step 1: Pyruvate => (S)-2-Acetolactate. (S)-2-Acetolactate + CO2 <=> 2 Pyruvate (R00226, EC 2.2.1.6). Catalysed by acetolactate synthase I/II/III large subunit: DRW48_01870, DRW48_05020, DRW48_11260, DRW48_13355; acetolactate synthase I/III small subunit: DRW48_01875.
Step 2: (S)-2-Acetolactate <=> 3-Hydroxy-3-methyl-2-oxobutanoic acid (R05071, EC 1.1.1.86). Catalysed by ketol-acid reductoisomerase: DRW48_08760.
Step 3: 3-Hydroxy-3-methyl-2-oxobutanoic acid => (R)-2,3-Dihydroxy-3-methylbutanoate. (R)-2,3-Dihydroxy-3-methylbutanoate + NADP+ <=> 3-Hydroxy-3-methyl-2-oxobutanoic acid + NADPH + H+ (R04440, EC 1.1.1.86). Catalysed by ketol-acid reductoisomerase: DRW48_08760.
  Alternative to steps 2-3: (S)-2-Acetolactate => (R)-2,3-Dihydroxy-3-methylbutanoate. (R)-2,3-Dihydroxy-3-methylbutanoate + NADP+ <=> (S)-2-Acetolactate + NADPH + H+ (R04439, EC 1.1.1.86). Catalysed by ketol-acid reductoisomerase: DRW48_08760.
Step 4: (R)-2,3-Dihydroxy-3-methylbutanoate => 3-Methyl-2-oxobutanoic acid. (R)-2,3-Dihydroxy-3-methylbutanoate <=> 3-Methyl-2-oxobutanoic acid + H2O (R04441, EC 4.2.1.9). Catalysed by dihydroxy-acid dehydratase: ilvD (DRW48_01730).
Step 5: 3-Methyl-2-oxobutanoic acid <=> L-Valine. L-Valine + 2-Oxoglutarate <=> 3-Methyl-2-oxobutanoic acid + L-Glutamate (R01214, EC 2.6.1.42). Catalysed by branched-chain amino acid aminotransferase: DRW48_01500.
Step 6: New starting compound: 2-Oxobutanoate => (S)-2-Aceto-2-hydroxybutanoate. Pyruvate + 2-Oxobutanoate <=> (S)-2-Aceto-2-hydroxybutanoate + CO2 (R08648, EC 2.2.1.6). Catalysed by acetolactate synthase I/II/III large subunit: DRW48_01870, DRW48_05020, DRW48_11260, DRW48_13355; acetolactate synthase I/III small subunit: DRW48_01875.
Step 7: (S)-2-Aceto-2-hydroxybutanoate <=> (R)-3-Hydroxy-3-methyl-2-oxopentanoate (R05069, EC 1.1.1.86). Catalysed by ketol-acid reductoisomerase: DRW48_08760.
Step 8: (R)-3-Hydroxy-3-methyl-2-oxopentanoate => (R)-2,3-Dihydroxy-3-methylpentanoate. (R)-2,3-Dihydroxy-3-methylpentanoate + NADP+ <=> (R)-3-Hydroxy-3-methyl-2-oxopentanoate + NADPH + H+ (R05068, EC 1.1.1.86). Catalysed by ketol-acid reductoisomerase: DRW48_08760.
Step 9: (R)-2,3-Dihydroxy-3-methylpentanoate => (S)-3-Methyl-2-oxopentanoic acid. (R)-2,3-Dihydroxy-3-methylpentanoate <=> (S)-3-Methyl-2-oxopentanoic acid + H2O (R05070, EC 4.2.1.9). Catalysed by dihydroxy-acid dehydratase: ilvD.
Step 10: (S)-3-Methyl-2-oxopentanoic acid <=> L-Isoleucine. L-Isoleucine + 2-Oxoglutarate <=> (S)-3-Methyl-2-oxopentanoic acid + L-Glutamate (R02199, EC 2.6.1.42). Catalysed by branched-chain amino acid aminotransferase: DRW48_01500.

## Citrate cycle, first carbon oxidation, oxaloacetate => 2-oxoglutarate (module M00010, complete in this genome)
Step 1: Oxaloacetate + Acetyl-CoA => Citrate. Citrate + CoA <=> Acetyl-CoA + H2O + Oxaloacetate (R00351, EC 2.3.3.1, 2.3.3.5). Catalysed by citrate synthase: gltA (DRW48_08040); 2-methylcitrate synthase: DRW48_04380.
Step 2: Citrate => Isocitrate. Citrate <=> cis-Aconitate + H2O (R01325, EC 4.2.1.3). Catalysed by aconitate hydratase: acnA (DRW48_00595). Then: Isocitrate <=> cis-Aconitate + H2O (R01900, EC 4.2.1.3). Catalysed by aconitate hydratase: acnA. Alternatively: Citrate <=> Isocitrate (R01324, EC 4.2.1.3). Catalysed by aconitate hydratase: acnA.
Step 3: Isocitrate => 2-Oxoglutarate. Isocitrate + NADP+ <=> Oxalosuccinate + NADPH + H+ (R01899, EC 1.1.1.42). Catalysed by isocitrate dehydrogenase: DRW48_08790. Then: Oxalosuccinate <=> 2-Oxoglutarate + CO2 (R00268, EC 1.1.1.42). Catalysed by isocitrate dehydrogenase: DRW48_08790. Alternatively: Isocitrate + NADP+ <=> 2-Oxoglutarate + CO2 + NADPH + H+ (R00267, EC 1.1.1.42). Catalysed by isocitrate dehydrogenase: DRW48_08790.

## Ornithine biosynthesis, glutamate => ornithine (module M00028, complete in this genome)
Step 1: L-Glutamate => N-Acetyl-L-glutamate. Acetyl-CoA + L-Glutamate <=> CoA + N-Acetyl-L-glutamate (R00259, EC 2.3.1.1). Catalysed by glutamate N-acetyltransferase / amino-acid N-acetyltransferase: DRW48_01475.
Step 2: N-Acetyl-L-glutamate => N-Acetyl-L-glutamate 5-phosphate. ATP + N-Acetyl-L-glutamate <=> ADP + N-Acetyl-L-glutamate 5-phosphate (R02649, EC 2.7.2.8). Catalysed by acetylglutamate kinase: argB (DRW48_06625).
Step 3: N-Acetyl-L-glutamate 5-phosphate => N-Acetyl-L-glutamate 5-semialdehyde. N-Acetyl-L-glutamate 5-semialdehyde + Orthophosphate + NADP+ <=> N-Acetyl-L-glutamate 5-phosphate + NADPH + H+ (R03443, EC 1.2.1.38). Catalysed by N-acetyl-gamma-glutamyl-phosphate reductase: argC (DRW48_03785).
Step 4: N-Acetyl-L-glutamate 5-semialdehyde => N-Acetylornithine. N-Acetylornithine + 2-Oxoglutarate <=> N-Acetyl-L-glutamate 5-semialdehyde + L-Glutamate (R02283, EC 2.6.1.11). Catalysed by acetylornithine/N-succinyldiaminopimelate aminotransferase: DRW48_03115.
Step 5: N-Acetylornithine => L-Ornithine. N-Acetylornithine + L-Glutamate <=> L-Ornithine + N-Acetyl-L-glutamate (R02282, EC 2.3.1.35). Catalysed by glutamate N-acetyltransferase / amino-acid N-acetyltransferase: DRW48_01475.

## Leucine biosynthesis, 2-oxoisovalerate => 2-oxoisocaproate (module M00432, complete in this genome)
Step 1: 3-Methyl-2-oxobutanoic acid + Acetyl-CoA => alpha-Isopropylmalate. alpha-Isopropylmalate + CoA <=> Acetyl-CoA + 3-Methyl-2-oxobutanoic acid + H2O (R01213, EC 2.3.3.13). Catalysed by 2-isopropylmalate synthase: DRW48_06830, DRW48_12720.
Step 2: alpha-Isopropylmalate => (2R,3S)-3-Isopropylmalate. alpha-Isopropylmalate <=> 2-Isopropylmaleate + H2O (R03968, EC 4.2.1.33). Catalysed by 3-isopropylmalate/(R)-2-methylmalate dehydratase large subunit: leuC (DRW48_02445); 3-isopropylmalate/(R)-2-methylmalate dehydratase small subunit: leuD (DRW48_02455). Then: (2R,3S)-3-Isopropylmalate <=> 2-Isopropylmaleate + H2O (R04001, EC 4.2.1.33). Catalysed by 3-isopropylmalate/(R)-2-methylmalate dehydratase large subunit: leuC; 3-isopropylmalate/(R)-2-methylmalate dehydratase small subunit: leuD.
Step 3: (2R,3S)-3-Isopropylmalate => 4-Methyl-2-oxopentanoate. (2R,3S)-3-Isopropylmalate + NAD+ <=> (2S)-2-Isopropyl-3-oxosuccinate + NADH + H+ (R04426, EC 1.1.1.85). Catalysed by 3-isopropylmalate dehydrogenase: leuB (DRW48_05540). Then: 4-Methyl-2-oxopentanoate + CO2 <=> (2S)-2-Isopropyl-3-oxosuccinate (R01652). Non-enzymatic.

## Isoleucine biosynthesis, pyruvate => 2-oxobutanoate (module M00535, partly present)
Step 1: Pyruvate => (R)-2-Methylmalate. Reaction R07399.
Step 2: (R)-2-Methylmalate => 2-Methylmaleate. (R)-2-Methylmalate <=> 2-Methylmaleate + H2O (R03896, EC 4.2.1.35). Catalysed by 3-isopropylmalate/(R)-2-methylmalate dehydratase large subunit: leuC; 3-isopropylmalate/(R)-2-methylmalate dehydratase small subunit: leuD.
Step 3: 2-Methylmaleate => D-erythro-3-Methylmalate. 2-Methylmaleate + H2O <=> D-erythro-3-Methylmalate (R03898, EC 4.2.1.35). Catalysed by 3-isopropylmalate/(R)-2-methylmalate dehydratase large subunit: leuC; 3-isopropylmalate/(R)-2-methylmalate dehydratase small subunit: leuD.
Step 4: D-erythro-3-Methylmalate => 2-Oxobutanoate. 2-Oxobutanoate + CO2 + NADH + H+ <=> D-erythro-3-Methylmalate + NAD+ (R00994, EC 1.1.1.85). Catalysed by 3-isopropylmalate dehydrogenase: leuB.

## Further reactions
  L-Aspartate => 4-Phospho-L-aspartate. ATP + L-Aspartate <=> ADP + 4-Phospho-L-aspartate (R00480, EC 2.7.2.4). Catalysed by aspartate kinase: DRW48_06555.
  4-Phospho-L-aspartate => L-Aspartate 4-semialdehyde. L-Aspartate 4-semialdehyde + Orthophosphate + NADP+ <=> 4-Phospho-L-aspartate + NADPH + H+ (R02291, EC 1.2.1.11). Catalysed by aspartate-semialdehyde dehydrogenase: DRW48_02370.
  Links 2-Oxoglutarate + L-Phenylalanine and L-Glutamate + Phenylpyruvate. L-Phenylalanine + 2-Oxoglutarate <=> Phenylpyruvate + L-Glutamate (R00694, EC 2.6.1.1). Catalysed by aspartate aminotransferase: DRW48_06030; aspartate aminotransferase: DRW48_05040.
  Links 2-Oxoglutarate + L-Tyrosine and L-Glutamate + 3-(4-Hydroxyphenyl)pyruvate. L-Tyrosine + 2-Oxoglutarate <=> 3-(4-Hydroxyphenyl)pyruvate + L-Glutamate (R00734, EC 2.6.1.1). Catalysed by aspartate aminotransferase: DRW48_06030; aspartate aminotransferase: DRW48_05040.
  2-Oxoglutarate => Succinyl-CoA. 2-Oxoglutarate + CoA + NAD+ <=> Succinyl-CoA + CO2 + NADH + H+ (R08549, EC 1.2.1.105). Catalysed by 2-oxoglutarate dehydrogenase E1 component: DRW48_15170; dihydrolipoyl dehydrogenase: lpdA (DRW48_15195), lpdA (DRW48_15580); 2-oxoglutarate dehydrogenase E2 component (dihydrolipoamide succinyltransferase): DRW48_15175.
  2-Oxoadipate => Glutaryl-CoA. 2-Oxoadipate + CoA + NAD+ <=> Glutaryl-CoA + CO2 + NADH + H+ (R01933, EC 1.2.1.-). Catalysed by dihydrolipoyl dehydrogenase: lpdA; 2-oxoglutarate dehydrogenase E2 component (dihydrolipoamide succinyltransferase): DRW48_15175.
  Pyruvate => Acetyl-CoA. Pyruvate + CoA + NAD+ <=> Acetyl-CoA + CO2 + NADH + H+ (R00209, EC 1.2.1.104). Catalysed by pyruvate dehydrogenase E1 component subunit alpha: pdhA (DRW48_00160); pyruvate dehydrogenase E1 component subunit beta: DRW48_00165; dihydrolipoyl dehydrogenase: lpdA; pyruvate dehydrogenase E2 component (dihydrolipoyllysine-residue acetyltransferase): DRW48_00170.
  3-Methyl-2-oxobutanoic acid => 2-Methylpropanoyl-CoA. 3-Methyl-2-oxobutanoic acid + CoA + NAD+ <=> 2-Methylpropanoyl-CoA + CO2 + NADH + H+ (R01210, EC 1.2.1.25). Catalysed by dihydrolipoyl dehydrogenase: lpdA.
  2-Oxobutanoate <=> (S)-2-Aminobutanoate. (S)-2-Aminobutanoate + 2-Oxoglutarate <=> 2-Oxobutanoate + L-Glutamate (R10991, EC 2.6.1.42). Catalysed by branched-chain amino acid aminotransferase: DRW48_01500.
  (S)-3-Methyl-2-oxopentanoic acid => (S)-2-Methylbutanoyl-CoA. (S)-3-Methyl-2-oxopentanoic acid + CoA + NAD+ <=> (S)-2-Methylbutanoyl-CoA + CO2 + NADH + H+ (R03171, EC 1.2.1.25). Catalysed by dihydrolipoyl dehydrogenase: lpdA.
  Oxaloacetate <=> L-Aspartate. L-Aspartate + 2-Oxoglutarate <=> Oxaloacetate + L-Glutamate (R00355, EC 2.6.1.1). Catalysed by aspartate aminotransferase: DRW48_06030; aspartate aminotransferase: DRW48_05040.
  alpha-Isopropylmalate => (2R,3S)-3-Isopropylmalate. (2R,3S)-3-Isopropylmalate <=> alpha-Isopropylmalate (R10170, EC 4.2.1.33). Catalysed by 3-isopropylmalate/(R)-2-methylmalate dehydratase large subunit: leuC; 3-isopropylmalate/(R)-2-methylmalate dehydratase small subunit: leuD.
  (2R,3S)-3-Isopropylmalate => 4-Methyl-2-oxopentanoate. (2R,3S)-3-Isopropylmalate + NAD+ <=> 4-Methyl-2-oxopentanoate + CO2 + NADH + H+ (R10052, EC 1.1.1.85). Catalysed by 3-isopropylmalate dehydrogenase: leuB.
  4-Methyl-2-oxopentanoate <=> L-Leucine. L-Leucine + 2-Oxoglutarate <=> 4-Methyl-2-oxopentanoate + L-Glutamate (R01090, EC 2.6.1.42). Catalysed by branched-chain amino acid aminotransferase: DRW48_01500.
  4-Methyl-2-oxopentanoate => 3-Methylbutanoyl-CoA. 4-Methyl-2-oxopentanoate + CoA + NAD+ <=> 3-Methylbutanoyl-CoA + CO2 + NADH + H+ (R01651, EC 1.2.1.25). Catalysed by dihydrolipoyl dehydrogenase: lpdA.
  L-Alanine <=> Pyruvate. L-Alanine + Glyoxylate <=> Pyruvate + Glycine (R00369, EC 2.6.1.44). Catalysed by alanine-glyoxylate transaminase / serine-glyoxylate transaminase / serine-pyruvate transaminase: DRW48_06680.
  2-(2'-Methylthio)ethylmalic acid <=> 3-(2'-Methylthio)ethylmalic acid (R08620, EC 4.2.1.170). Catalysed by 3-isopropylmalate/(R)-2-methylmalate dehydratase large subunit: leuC.
  Links 2-Oxo-5-methylthiopentanoic acid and Homomethionine. 2-Oxo-5-methylthiopentanoic acid + L-Amino acid <=> Homomethionine + 2-Oxo acid (R08622, EC 2.6.1.-). Catalysed by branched-chain amino acid aminotransferase: DRW48_01500.
  2-(3'-Methylthio)propylmalic acid <=> 3-(3'-Methylthio)propylmalic acid (R08624, EC 4.2.1.170). Catalysed by 3-isopropylmalate/(R)-2-methylmalate dehydratase large subunit: leuC.
  Links 2-Oxo-6-methylthiohexanoic acid and Dihomomethionine. 2-Oxo-6-methylthiohexanoic acid + L-Amino acid <=> Dihomomethionine + 2-Oxo acid (R08626, EC 2.6.1.-). Catalysed by branched-chain amino acid aminotransferase: DRW48_01500.
  2-(4'-Methylthio)butylmalic acid <=> 3-(4'-Methylthio)butylmalic acid (R08628, EC 4.2.1.170). Catalysed by 3-isopropylmalate/(R)-2-methylmalate dehydratase large subunit: leuC.
  2-(5'-Methylthio)pentylmalic acid <=> 3-(5'-Methylthio)pentylmalic acid (R08634, EC 4.2.1.170). Catalysed by 3-isopropylmalate/(R)-2-methylmalate dehydratase large subunit: leuC.
  2-(6'-Methylthio)hexylmalic acid <=> 3-(6'-Methylthio)hexylmalic acid (R08641, EC 4.2.1.170). Catalysed by 3-isopropylmalate/(R)-2-methylmalate dehydratase large subunit: leuC.
  2-(7'-Methylthio)heptylmalic acid <=> 3-(7'-Methylthio)heptylmalic acid (R08645, EC 4.2.1.170). Catalysed by 3-isopropylmalate/(R)-2-methylmalate dehydratase large subunit: leuC.

## Modules complete in this genome
  Valine/isoleucine biosynthesis, pyruvate => valine / 2-oxobutanoate => isoleucine (M00019)
  Ornithine biosynthesis, glutamate => ornithine (M00028)
  Citrate cycle, first carbon oxidation, oxaloacetate => 2-oxoglutarate (M00010)
  Citrate cycle, second carbon oxidation, 2-oxoglutarate => oxaloacetate (M00011)
  Leucine biosynthesis, 2-oxoisovalerate => 2-oxoisocaproate (M00432)
  Pyruvate oxidation, pyruvate => acetyl-CoA (M00307)
